EMBL GEMs Sphingomonas phyllosphaerae 5 2: Lysine metabolism
Organism: Sphingomonas phyllosphaerae 5 2
15 reactions and 7 genes.
The model file names no subsystems; reactions are grouped by the subsystem or pathway that their identifiers have in BiGG, VMH, KEGG or MetaCyc, so a group may be only a fragment of its pathway.

- L-Lysine + O2 -> CO2 + H+ + H2O + 5-Aminopentanamide in the cytosol. Lysine oxygenase (EC 1.13.12.2), no gene assigned.
- H2O + 5-Aminopentanamide -> 5-Aminopentanoate + Ammonia in the cytosol. APENTAMAH (EC 3.5.1.30), no gene assigned.
- 2-Oxoglutarate + 5-Aminopentanoate <-> L-Glutamate + 5-Oxopentanoate in the cytosol. 5-aminopentanoate:2-oxoglutarate aminotransferase (EC 2.6.1.48), no gene assigned.
- L-Glutamate + 2 Oxoadipate <-> 2-Oxoglutarate + L 2 Aminoadipate in the cytosol. 2 aminoadipate transaminase (EC 2.6.1.39), no gene assigned.
- H2O + Nicotinamide adenine dinucleotide + 5-Oxopentanoate -> 2 H+ + Nicotinamide adenine dinucleotide - reduced + Glutarate in the cytosol. Glutarate-semialdehyde:NAD+ oxidoreductase (EC 1.2.1.20), encoded by WP_022685589.1 or WP_028057112.1.
- ATP + Coenzyme A + Glutarate -> ADP + Phosphate + Glutaryl-CoA in the cytosol. Glutaryl-CoA synthetase (EC 6.2.1.6), encoded by WP_022685679.1.
- L-Lysine <-> D-Lysine in the cytosol. Lysine racemase (EC 5.1.1.9), no gene assigned.
- Pyruvate + D-Lysine <-> D-Alanine + 6-Amino-2-oxohexanoate in the cytosol. D Lysinepyruvate aminotransferase, no gene assigned.
- 6-Amino-2-oxohexanoate <-> H2O + Delta1-Piperideine-2-carboxylate in the cytosol. PPD2CSPp spontaneous cyclization reaction, no gene assigned.
- H+ + Nicotinamide adenine dinucleotide phosphate - reduced + Delta1-Piperideine-2-carboxylate -> Nicotinamide adenine dinucleotide phosphate + L-Pipecolate in the cytosol. L PipecolateNADP 2 oxidoreductase (EC 1.5.1.21), encoded by WP_022686899.1.
- O2 + L-Pipecolate -> H+ + Hydrogen peroxide + 2,3,4,5-Tetrahydropyridine-2-carboxylate in the cytosol. L Pipecolateoxygen 1 6 oxidoreductase (EC 1.5.3.7), encoded by WP_022685549.1.
- H+ + H2O + 2,3,4,5-Tetrahydropyridine-2-carboxylate <-> L 2 Aminoadipate 6 semialdehyde in the cytosol. AAPSAS (EC 1.2.1.31, 1.4.1.18), no gene assigned.
- H2O + Nicotinamide adenine dinucleotide + L 2 Aminoadipate 6 semialdehyde -> 2 H+ + Nicotinamide adenine dinucleotide - reduced + L 2 Aminoadipate in the cytosol. L-aminoadipate-semialdehyde dehydrogenase (NADH) (EC 1.2.1.31), no gene assigned.
- H+ + 2 Oxoadipate + Lipoamide -> CO2 + S-Glutaryldihydrolipoamide in the cytosol. 2 Oxoadipatelipoamde 2 oxidoreductase decarboxylating and acceptor succinylating (EC 1.2.4.2), encoded by WP_022685677.1.
- Coenzyme A + S-Glutaryldihydrolipoamide -> Dihydrolipoamide + Glutaryl-CoA in the cytosol. Glutaryl CoAdihydrolipoamide S succinyltransferase (EC 2.3.1.61), encoded by WP_022685678.1.

Genes: WP_022686899.1, WP_022685679.1, WP_022685678.1, WP_022685549.1, WP_022685677.1, WP_022685589.1, WP_028057112.1